One subsystem of AGORA2 Bacteroides salyersiae WAL 10018, a genome-scale metabolic model of Bacteroides salyersiae WAL 10018, version 2.01: 18 reactions and 21 genes.

1. aconitase (half-reaction A, Citrate hydro-lyase), EC 4.2.1.3
   Citrate <-> cis-Aconitate + H2O  (cytosol)
   Genes: g.29562.CDS.3724 and unknown gene

2. aconitase (half-reaction B, Isocitrate hydro-lyase), EC 4.2.1.3
   cis-Aconitate + H2O <-> Isocitrate  (cytosol)
   Genes: g.29562.CDS.3724 and unknown gene

3. Isocitrate Dehydrogenase (NADP), EC 1.1.1.42
   Isocitrate + NADP+ -> 2-Oxoglutarate + CO2 + NADPH  (cytosol)
   Genes: 1121101.3.3886_7.peg

4. 2-oxoglutarate synthase (rev), EC 1.2.7.3
   CO2 + Reduced ferredoxin + Succinyl-CoA <-> 2-Oxoglutarate + CoA + Oxidized ferredoxin + H+  (cytosol)
   Genes: 1121101.3.2137_15.peg or 1121101.3.2138_14.peg or 1121101.3.236_16.peg or 1121101.3.237_14.peg or 1121101.3.239_15.peg or 1121101.3.241_17.peg

5. Oxaloacetate synthase, reversible, EC 2.3.3.1, 2.3.3.3, 4.1.3.7
   Citrate + CoA + H+ <-> Acetyl-CoA + H2O + Oxaloacetate  (cytosol)
   Genes: 1121101.3.3885.peg

6. Malate Dehydrogenase, EC 1.1.1.299, 1.1.1.37
   L-malate + NAD+ <-> H+ + NADH + Oxaloacetate  (cytosol)
   Genes: 1121101.3.1369_38.peg or 1121101.3.4041_38.peg

7. ITP oxaloacetate carboxy lyase adding ITP phosphoenolpyruvate forming, irreversible
   ITP(3-) + Oxaloacetate -> CO2 + IDP(3-) + Phosphoenolpyruvate  (cytosol)
   Genes: g.29562.CDS.3092

8. phosphoenolpyruvate carboxykinase, EC 4.1.1.49
   ATP + Oxaloacetate <-> ADP + CO2 + Phosphoenolpyruvate  (cytosol)
   Genes: 1121101.3.peg.2130

9. pyruvate carboxylase, EC 6.4.1.1
   ATP + Bicarbonate + Pyruvate -> ADP + H+ + Oxaloacetate + phosphate  (cytosol)
   Genes: g.29562.CDS.3776

10. succinate dehyrdogenase, EC 1.3.99.1
   FADH2 + Ubiquinone-8 <-> FAD + Ubiquinol-8  (cytosol)
   Genes: g.29562.CDS.2602 and g.29562.CDS.2469

11. fumarate reductase, EC 1.3.99.1
   Fumarate + Menaquinol 8 -> Menaquinone 8 + Succinate  (cytosol)
   Genes: 1121101.3.2007_23.peg or 1121101.3.2008_22.peg

12. succinate dehydrogenase (irreversible) (menaquinone8)
   Menaquinone 8 + Succinate -> Fumarate + Menaquinol 8  (cytosol)
   Genes: 1121101.3.2009_32.peg

13. fumarate reductase, EC 1.3.99.1
   2-Demethylmenaquinol 8 + Fumarate -> 2-Demethylmenaquinone 8 + Succinate  (cytosol)
   Genes: 1121101.3.2007_23.peg or 1121101.3.2008_22.peg

14. succinate dehydrogenase, EC 1.3.5.2
   FAD + Succinate <-> FADH2 + Fumarate  (cytosol)

15. fumarate reductase, EC 1.3.99.1
   Fumarate + Ubiquinol-8 -> Ubiquinone-8 + Succinate  (cytosol)

16. succinate dehydrogenase (irreversible), EC 1.3.5.2
   Ubiquinone-8 + Succinate -> Fumarate + Ubiquinol-8  (cytosol)
   Genes: 1121101.3.2009_32.peg

17. Fumarase, EC 4.2.1.2
   Fumarate + H2O <-> L-malate  (cytosol)
   Genes: 1121101.3.1183_34.peg or 1121101.3.2284_36.peg

18. succinyl-CoA synthetase (ADP-forming), EC 6.2.1.5
   ATP + CoA + Succinate <-> ADP + phosphate + Succinyl-CoA  (cytosol)

Subsystem: Citric acid cycle